# Cardiolipin Biosynthesis CL(i-13:0/i-14:0/i-20:0/i-18:0) (SMP0057802, PW058727)

Organism: Homo sapiens
Category: Disease

## Description
Cardiolipin (CL) is an important component of the inner mitochondrial membrane where it constitutes about 20% of the total lipid composition. It is essential for the optimal function of numerous enzymes that are involved in mitochondrial energy metabolism. (Wikipedia) Cardiolipin biosynthesis occurs mainly in the mitochondria, but there also exists an alternative synthesis route for CDP-diacylglycerol that takes place in the endoplasmic reticulum. This second route may supplement this pathway. All membrane-localized enzymes are coloured dark green in the image. First, dihydroxyacetone phosphate (or glycerone phosphate) from glycolysis is used by the cytosolic enzyme glycerol-3-phosphate dehydrogenase [NAD(+)] to synthesize sn-glycerol 3-phosphate. Second, the mitochondrial outer membrane enzyme glycerol-3-phosphate acyltransferase esterifies an acyl-group to the sn-1 position of sn-glycerol 3-phosphate to form 1-acyl-sn-glycerol 3-phosphate (lysophosphatidic acid or LPA). Third, the enzyme 1-acyl-sn-glycerol-3-phosphate acyltransferase converts LPA into phosphatidic acid (PA or 1,2-diacyl-sn-glycerol 3-phosphate) by esterifying an acyl-group to the sn-2 position of the glycerol backbone. PA is then transferred to the inner mitochondrial membrane to continue cardiolipin synthesis. Fourth, magnesium-dependent phosphatidate cytidylyltransferase catalyzes the conversion of PA into CDP-diacylglycerol. Fifth, CDP-diacylglycerol--glycerol-3-phosphate 3-phosphatidyltransferase synthesizes phosphatidylglycerophosphate (PGP). Sixth, phosphatidylglycerophosphatase and protein-tyrosine phosphatase dephosphorylates PGP to form phosphatidylglycerol (PG). Last, cardiolipin synthase catalyzes the synthesis of cardiolipin by transferring a phosphatidyl group from a second CDP-diacylglycerol to PG. It requires a divalent metal cation cofactor. Newly synthesized cardiolipins undergo remodeling, a process carried out by the enzyme tafazzin. A mutated tafazzin gene disrupts this post-synthetic remodeling and causes Barth syndrome (BTHS), an X-linked human disease (PMID: 16973164). BTHS patients seem to lack acyl specificity and consequently, many potential cardiolipin species can exist (PMID: 16226238).

## Proteins
Phosphatidate cytidylyltransferase 2 (CDS2, O95674); Cardiolipin synthase (CRLS1, Q9UJA2); CDP-diacylglycerol--glycerol-3-phosphate 3-phosphatidyltransferase, mitochondrial (PGS1, Q32NB8); Glycerol-3-phosphate acyltransferase 1, mitochondrial (GPAM, Q9HCL2); Glycerol-3-phosphate dehydrogenase [NAD(+)], cytoplasmic (GPD1, P21695); Phosphatidylglycerophosphatase and protein-tyrosine phosphatase 1 (PTPMT1, Q8WUK0); 1-acyl-sn-glycerol-3-phosphate acyltransferase epsilon (AGPAT5, Q9NUQ2)

## Metabolites
CDP-DG(i-13:0/i-14:0); CDP-DG(i-20:0/i-18:0); CL(i-13:0/i-14:0/i-20:0/i-18:0); Coenzyme A; Cytidine monophosphate; Cytidine triphosphate; Dihydroxyacetone phosphate; Glycerol 3-phosphate; Hydrogen Ion; Isotetradecanoyl-CoA; Isotridecanoyl-CoA; LPA(i-13:0/0:0); NAD; NADH; PA(i-13:0/i-14:0); PG(i-13:0/i-14:0); PGP(i-13:0/i-14:0); Phosphate; Pyrophosphate; Water

## Reactions
1. NADH + Dihydroxyacetone phosphate + Hydrogen Ion => NAD + Glycerol 3-phosphate; catalyst: Glycerol-3-phosphate dehydrogenase [NAD(+)], cytoplasmic (GPD1)
2. Isotridecanoyl-CoA + Glycerol 3-phosphate => Coenzyme A + LPA(i-13:0/0:0); catalyst: Glycerol-3-phosphate acyltransferase 1, mitochondrial (GPAM)
3. LPA(i-13:0/0:0) + Isotetradecanoyl-CoA => Coenzyme A + PA(i-13:0/i-14:0); catalyst: 1-acyl-sn-glycerol-3-phosphate acyltransferase epsilon (AGPAT5)
4. Cytidine triphosphate + PA(i-13:0/i-14:0) => CDP-DG(i-13:0/i-14:0) + Pyrophosphate; catalyst: Phosphatidate cytidylyltransferase 2 (CDS2); EC 2.7.7.41
5. CDP-DG(i-13:0/i-14:0) + Glycerol 3-phosphate => Cytidine monophosphate + PGP(i-13:0/i-14:0); catalyst: CDP-diacylglycerol--glycerol-3-phosphate 3-phosphatidyltransferase, mitochondrial (PGS1); EC 2.7.8.5
6. Water + PGP(i-13:0/i-14:0) => Phosphate + PG(i-13:0/i-14:0); catalyst: Phosphatidylglycerophosphatase and protein-tyrosine phosphatase 1 (PTPMT1)
7. CDP-DG(i-20:0/i-18:0) + PG(i-13:0/i-14:0) => Cytidine monophosphate + CL(i-13:0/i-14:0/i-20:0/i-18:0); catalyst: Cardiolipin synthase (CRLS1)

## Linked pathways
Glycolysis via Dihydroxyacetone phosphate

## References
PMID 16678169, PMID 21173190, PMID 22409430, PMID 18238778, PMID 16460752, PMID 24549054, PMID 7772607, PMID 14702039, PMID 17974005